Lactobacillus plantarum strain FlyG8.1.1 (Tjmoutinho/Lactobacillus): Starch and sucrose metabolism
Organism: Lactiplantibacillus plantarum
10 reactions and 15 genes.
The model file names no subsystems; reactions are grouped by the subsystem or pathway that their identifiers have in BiGG, VMH, KEGG or MetaCyc, so a group may be only a fragment of its pathway.

1. ATP:alpha-D-glucose-1-phosphate adenylyltransferase (rxn00695_c), EC 2.7.7.27
   ATP + Glucose-1-phosphate <=> PPi + ADPglucose  (cytosol)
   Genes: 1590_._604_._peg_._3006 and 1590_._604_._peg_._3007

2. alpha,alpha-Trehalose:orthophosphate beta-D-glucosyltransferase (rxn01966_c), EC 2.4.1.64
   Phosphate + TRHL <=> D-Glucose + beta-D-Glucose 1-phosphate  (cytosol)
   Genes: 1590_._604_._peg_._1481 or 1590_._604_._peg_._153

3. Maltose:phosphate 1-beta-D-glucosyltransferase (rxn01132_c), EC 2.4.1.8
   Phosphate + Maltose <=> D-Glucose + beta-D-Glucose 1-phosphate  (cytosol)
   Genes: 1590_._604_._peg_._1481 or 1590_._604_._peg_._153

4. alpha,alpha-Trehalose-6-phosphate phosphoglucohydrolase (rxn00606_c), EC 3.2.1.122, 3.2.1.93
   H2O + Trehalose 6-phosphate <=> D-Glucose + D-glucose-6-phosphate  (cytosol)
   Genes: 1590_._604_._peg_._1549 or 1590_._604_._peg_._454

5. Maltodextrin glucosidase (maltotriose) (rxn05746_c), EC 2.4.1.8, 3.2.1.20
   H2O + Amylotriose <=> D-Glucose + Maltose  (cytosol)
   Genes: 1590_._604_._peg_._1474 or 1590_._604_._peg_._1489 or 1590_._604_._peg_._1492

6. maltose glucohydrolase (rxn00022_c), EC 3.2.1.20
   H2O + Maltose => 2 D-Glucose  (cytosol)
   Genes: (1590_._604_._peg_._1474 or 1590_._604_._peg_._1489 or 1590_._604_._peg_._1492) or 1590_._604_._peg_._2248 or 1590_._604_._peg_._2933

7. beta-D-Glucose 1-phosphate 1,6-phosphomutase (rxn01967_c), EC 5.4.2.6
   beta-D-Glucose 1-phosphate <=> beta-D-Glucose 6-phosphate  (cytosol)
   Genes: (1590_._604_._peg_._3013 or 1590_._604_._peg_._3042) or (1590_._604_._peg_._3013 or 1590_._604_._peg_._3042)

8. cellobiose glucohydrolase (rxn00020_c), EC 3.2.1.21
   H2O + CELB => 2 beta-D-Glucose  (cytosol)
   Genes: 1590_._604_._peg_._2931

9. 3-phospho-D-glyceroyl-phosphate:alpha-D-glucose-1-phosphate 6-phosphotransferase (rxn01215_c), EC 2.7.1.106
   H+ + Glucose-1-phosphate + 1,3-Bisphospho-D-glycerate <=> 3-Phosphoglycerate + alpha-D-glucose-1,6-biphosphate  (cytosol)
   Genes: 1590_._604_._peg_._2414

10. cellobiose glucohydrolase (rxn00222_c), EC 3.2.1.21, 3.2.1.74
   H2O + CELB => 2 D-Glucose  (cytosol)
   Genes: 1590_._604_._peg_._2931